PWY-8425 in an organism or community that the file does not name
Subsystem of filtered-Reactions.tbl (DriesClose/Validation-PaRMMoSaHN), a genome-scale metabolic model of an organism or community that the file does not name. It holds 11 reactions and 3 genes.

1. Acetyl-CoA:acetyl-CoA C-acetyltransferase (rxn00178_c0), EC 2.3.1.16, 2.3.1.9
   2 Acetyl-CoA ⇌ CoA + Acetoacetyl-CoA  (cytosol)
   Genes: MAHDIM_08525 or MAHDIM_10125

2. (R)-3-Hydroxybutanoyl-CoA:NADP+ oxidoreductase (rxn01453_c0), EC 1.1.1.36
   H+ + NADPH + Acetoacetyl-CoA → NADP + (R)-3-Hydroxybutanoyl-CoA  (cytosol)
   Genes: MAHDIM_04620

3. (S)-3-Hydroxybutanoyl-CoA:NADP+ oxidoreductase (rxn03861_c0), EC 1.1.1.36
   2 H+ + NADPH + Acetoacetyl-CoA → NADP + 3-Hydroxybutanoyl-CoA  (cytosol)
   Genes: MAHDIM_04620

4. 3_Hydroxybutyryl_CoA_reductase (rxn11381_c0), EC 1.1.1.36
   NAD + M_3_Hydroxybutyryl_CoA ⇌ 2 H+ + NADH + Acetoacetyl-CoA  (cytosol)
   Genes: MAHDIM_04620

5. butanoyl-CoA:acetyl-CoA C-butanoyltransferase (rxn00874_c0), EC 2.3.1.9, 2.3.1.16
   Acetyl-CoA + Butyryl-CoA ⇌ CoA + 3-Oxohexanoyl-CoA  (cytosol)
   Genes: MAHDIM_08525 or MAHDIM_10125

6. (3R)-3-Hydroxyacyl-CoA:NADP+ oxidoreductase (rxn12770_c0), EC 1.1.1.36
   H+ + NADPH + 3-Oxohexanoyl-CoA ⇌ NADP + (R)-Hydroxyhexanoyl-CoA  (cytosol)
   Genes: MAHDIM_04620

7. (3R)-3-Hydroxyacyl-CoA:NADP+ oxidoreductase (rxn06038_c0), EC 1.1.1.36
   NADP + (R)-3-Hydroxyacyl-CoA ⇌ H+ + NADPH + 3-Oxoacyl-CoA  (cytosol)
   Genes: MAHDIM_04620

8. (3R)-3-Hydroxyacyl-CoA:NADP+ oxidoreductase (rxn12767_c0), EC 1.1.1.36
   H+ + NADPH + 3-Oxodecanoyl-CoA ⇌ NADP + (R)-Hydroxydecanoyl-CoA  (cytosol)
   Genes: MAHDIM_04620

9. (R)-Hydroxyacyl-CoA:NADP oxidoreductase (rxn12768_c0), EC 1.1.1.36
   H+ + NADPH + 3-Oxododecanoyl-CoA ⇌ NADP + (R)-3-Hydroxydodecanoyl-CoA  (cytosol)
   Genes: MAHDIM_04620

10. (3R)-3-Hydroxyacyl-CoA:NADP+ oxidoreductase (rxn12769_c0), EC 1.1.1.36
   H+ + NADPH + 3-Oxotetradecanoyl-CoA ⇌ NADP + (R)-3-hydroxytetradecanoyl-coa  (cytosol)
   Genes: MAHDIM_04620

11. (3R)-3-Hydroxyacyl-CoA:NADP+ oxidoreductase (rxn12771_c0), EC 1.1.1.36
   H+ + NADPH + 3-Oxooctanoyl-CoA ⇌ NADP + (R)-Hydroxyoctanoyl-CoA  (cytosol)
   Genes: MAHDIM_04620

Genes: MAHDIM_08525, MAHDIM_10125, MAHDIM_04620